Pathway: RNA degradation - Novosphingobium sp. EMRT-2
KEGG pathway nor03018
Organism: Novosphingobium sp. EMRT-2 (Prokaryotes > Bacteria > Alphaproteobacteria > Novosphingobium)
Projected from a reference pathway through KEGG orthologs, so not all of it need apply to this organism.
Class: Genetic Information Processing > Folding, sorting and degradation

[Genes]
FA702_03690: RNA pyrophosphohydrolase [K08311; EC 3.6.1.-]
FA702_05285: ribonuclease E/G [K08300; EC 3.1.26.12]
FA702_04050: phosphopyruvate hydratase [K01689; EC 4.2.1.11]
FA702_15565: phosphopyruvate hydratase [K01689; EC 4.2.1.11]
pnp (FA702_16680): polyribonucleotide nucleotidyltransferase [K00962; EC 2.7.7.8]
FA702_10650: DEAD/DEAH box helicase [K11927; EC 5.6.2.7]
FA702_02035: VacB/RNase II family 3'-5' exoribonuclease [K12573; EC 3.1.13.1]
FA702_00960: DEAD/DEAH box helicase [K05592; EC 5.6.2.7]
recQ (FA702_08655): DNA helicase RecQ [K03654; EC 5.6.2.4]
rho (FA702_11350): transcription termination factor Rho [K03628]
FA702_05130: ribonuclease J [K12574; EC 3.1.-.-]
dnaK (FA702_03135): molecular chaperone DnaK [K04043]
groL (FA702_12285): chaperonin GroEL [K04077; EC 5.6.1.7]
FA702_02135: RNA chaperone Hfq [K03666]
FA702_03910: RNA degradosome polyphosphate kinase [K00937; EC 2.7.4.1]
ppk2 (FA702_08610): polyphosphate kinase 2 [K22468; EC 2.7.4.34]
FA702_08960: CCA tRNA nucleotidyltransferase [K00970; EC 2.7.7.19]
